A KEGG organism pathway
Organism: Salmonella enterica subsp. enterica serovar Enteritidis EC20090135 (Prokaryotes > Bacteria > Enterobacteria > Salmonella)
Genes are placed on KEGG's reference pathway by orthology. The organism may not use every step.

## Reactions
  Benzoyl phosphate => Benzoate. Benzoyl phosphate + H2O <=> Benzoate + Orthophosphate (R01421, EC 3.6.1.7). Catalysed by acylphosphatase: AU38_04895.
  Phenol => 4-Hydroxybenzoate. 4-Hydroxybenzoate <=> Phenol + CO2 (R01238, EC 4.1.1.61). Catalysed by vanillate/4-hydroxybenzoate decarboxylase subunit C: AU38_14025.

The pathway described above: Aminobenzoate degradation - Salmonella enterica subsp. enterica serovar Enteritidis EC20090135
KEGG pathway sena00627
Class: Metabolism > Xenobiotics biodegradation and metabolism
